2862_or_mb1_mdr_rdr_dp_mb2_lib_bz_fix (JorgeAEP/JorgeEspejel_MasterThesis): Threonine and Lysine Metabolism
Organism: an organism or community that the file does not name
17 reactions and 26 genes.
The model file names no subsystems; reactions are grouped by the subsystem or pathway that their identifiers have in BiGG, VMH, KEGG or MetaCyc, so a group may be only a fragment of its pathway.

1. Aminopropanol dehydrogenase reversible (APPLDHr), EC 1.1.1.75, 2.3.1.37
   Aminoacetone + H+ + NADH ⇌ 1-Aminopropan-2-ol + NAD+  (cytosol)

2. Aspartate kinase (ASPK), EC 2.7.2.4
   L-Aspartate + ATP ⇌ 4-Phospho-L-aspartate + ADP  (cytosol)
   Genes: KJDHPH_02290

3. Aspartate-semialdehyde dehydrogenase (ASAD), EC 1.2.1.11
   L-Aspartate 4-semialdehyde + NADP+ + Phosphate ⇌ 4-Phospho-L-aspartate + H+ + NADPH  (cytosol)
   Genes: KJDHPH_03095

4. L-allo-threonine dehydrogenase (ATHRDHr), EC 1.1.1.381
   L-Allo-threonine + NADP+ ⇌ L-2-Amino-3-oxobutanoate + H+ + NADPH  (cytosol)
   Genes: KJDHPH_00455 or KJDHPH_01161 or KJDHPH_03265

5. Homoserine dehydrogenase (NADPH) (HSDy), EC 1.1.1.3
   L-Homoserine + NADP+ ⇌ L-Aspartate 4-semialdehyde + H+ + NADPH  (cytosol)
   Genes: KJDHPH_02736 or KJDHPH_03838

6. Dihydrodipicolinate synthase (DHDPS)
   L-Aspartate 4-semialdehyde + Pyruvate → 2,3-Dihydrodipicolinate + 2 H2O + H+  (cytosol)
   Genes: KJDHPH_02907

7. Dihydrodipicolinate reductase (NADPH) (DHDPRy), EC 1.3.1.26
   2,3-Dihydrodipicolinate + H+ + NADPH → NADP+ + 2,3,4,5-Tetrahydrodipicolinate  (cytosol)
   Genes: KJDHPH_00174

8. Tetrahydrodipicolinate succinylase (THDPS), EC 2.3.1.117
   H2O + Succinyl-CoA + 2,3,4,5-Tetrahydrodipicolinate → CoA + N-Succinyl-2-L-amino-6-oxoheptanedioate  (cytosol)
   Genes: KJDHPH_03123

9. Succinyldiaminopimelate transaminase (SDPTA), EC 2.6.1.17
   2-Oxoglutarate + N-Succinyl-LL-2,6-diaminoheptanedioate ⇌ L-Glutamate + N-Succinyl-2-L-amino-6-oxoheptanedioate  (cytosol)
   Genes: KJDHPH_03124 or KJDHPH_03592 or KJDHPH_04304 or KJDHPH_05078

10. Homoserine kinase (HSK), EC 2.7.1.39
   ATP + L-Homoserine → ADP + H+ + O-Phospho-L-homoserine  (cytosol)
   Genes: KJDHPH_01996

11. Threonine synthase (THRS), EC 4.2.3.1
   H2O + O-Phospho-L-homoserine → Phosphate + L-Threonine  (cytosol)
   Genes: KJDHPH_02737

12. Threonine aldolase (THRA), EC 4.1.2.48, 4.1.2.5
   L-Threonine → Acetaldehyde + Glycine  (cytosol)
   Genes: KJDHPH_01005 or KJDHPH_02333 or KJDHPH_03821

13. Succinyl-diaminopimelate desuccinylase (SDPDS), EC 3.5.1.18
   H2O + N-Succinyl-LL-2,6-diaminoheptanedioate → LL-2,6-Diaminoheptanedioate + Succinate  (cytosol)
   Genes: KJDHPH_02303 or KJDHPH_03121

14. Diaminopimelate epimerase (DAPE), EC 5.1.1.7
   LL-2,6-Diaminoheptanedioate ⇌ Meso-2,6-Diaminoheptanedioate  (cytosol)
   Genes: KJDHPH_01171

15. Diaminopimelate decarboxylase (DAPDC), EC 4.1.1.20
   Meso-2,6-Diaminoheptanedioate + H+ → CO2 + L-Lysine  (cytosol)
   Genes: KJDHPH_01983 or KJDHPH_04391

16. Lysine decarboxylase (LYSDC), EC 4.1.1.18
   H+ + L-Lysine → 1,5-Diaminopentane + CO2  (cytosol)
   Genes: KJDHPH_04371 or KJDHPH_05077

17. L-allo-Threonine Aldolase (THRA2)
   L-Allo-threonine → Acetaldehyde + Glycine  (cytosol)
   Genes: KJDHPH_01005 or KJDHPH_03821

Genes: KJDHPH_03095, KJDHPH_02290, KJDHPH_00455, KJDHPH_01161, KJDHPH_03265, KJDHPH_01983, KJDHPH_04391, KJDHPH_01171, KJDHPH_00174, KJDHPH_02907, KJDHPH_02736, KJDHPH_03838, KJDHPH_01996, KJDHPH_04371, KJDHPH_05077, KJDHPH_02303, KJDHPH_03121, KJDHPH_03124, KJDHPH_03592, KJDHPH_04304, KJDHPH_05078, KJDHPH_03123, KJDHPH_01005, KJDHPH_02333, KJDHPH_03821, KJDHPH_02737